One subsystem of 1056 (emmaatlls/git_repository_emma), a genome-scale metabolic model of an organism or community that the file does not name: 124 reactions and 30 genes.
The model file names no subsystems; reactions are grouped by the subsystem or pathway that their identifiers have in BiGG, VMH, KEGG or MetaCyc, so a group may be only a fragment of its pathway.

1. 2 acyl acyl carrier protein glycerophospho glycerol acyltransferase  n C160
   2-Acyl-sn-glycero-3-phosphoglycerol (n-C16:0) + Palmitoyl-ACP (n-C16:0ACP) → Acyl carrier protein + Phosphatidylglycerol (dihexadecanoyl, n-C16:0)  (cytosol)
   Genes: LGNGDG_01554

2. 2 acyl acyl carrier protein glycerophospho glycerol acyltransferase  n C160
   2-Acyl-sn-glycero-3-phosphoglycerol (n-C18:1) + Cis-octadec-11-enoyl-[acyl-carrier protein] (n-C18:1) → Acyl carrier protein + Phosphatidylglycerol (dioctadec-11-enoyl, n-C18:1)  (cytosol)
   Genes: LGNGDG_01554

3. 2 acyl acyl carrier protein glycerophospho glycerol acyltransferase  n C160
   2-Acyl-sn-glycero-3-phosphoethanolamine (n-C16:0) + Palmitoyl-ACP (n-C16:0ACP) → Acyl carrier protein + Phosphatidylethanolamine (dihexadecanoyl, n-C16:0)  (cytosol)
   Genes: LGNGDG_01554

4. 2 acyl acyl carrier protein glycerophospho glycerol acyltransferase  n C160
   2-Acyl-sn-glycero-3-phosphoethanolamine (n-C18:1) + Cis-octadec-11-enoyl-[acyl-carrier protein] (n-C18:1) → Acyl carrier protein + Phosphatidylethanolamine (dioctadec-11-enoyl, n-C18:1)  (cytosol)
   Genes: LGNGDG_01554

5. 2-acyl-glycerophospho-ethanolamine acyltransferase (n-C12:0)
   2-Acyl-sn-glycero-3-phosphoethanolamine (n-C12:0) + ATP + Dodecanoate (n-C12:0) → AMP + Phosphatidylethanolamine (didodecanoyl, n-C12:0) + Diphosphate  (cytosol)
   Genes: LGNGDG_01415

6. 2-acyl-glycerophospho-ethanolamine acyltransferase (n-C14:1)
   2-Acyl-sn-glycero-3-phosphoethanolamine (n-C14:1) + ATP + Tetradecenoate (n-C14:1) → AMP + Phosphatidylethanolamine (ditetradec-7-enoyl, n-C14:1) + Diphosphate  (cytosol)
   Genes: LGNGDG_01415

7. 2-acyl-glycerophospho-ethanolamine acyltransferase (n-C16:1)
   2-Acyl-sn-glycero-3-phosphoethanolamine (n-C16:1) + ATP + Hexadecenoate (n-C16:1) → AMP + Phosphatidylethanolamine (dihexadec-9enoyl, n-C16:1) + Diphosphate  (cytosol)
   Genes: LGNGDG_01415

8. 2-acyl-glycerophospho-ethanolamine acyltransferase (n-C18:0), EC 2.3.1.40
   2-Acyl-sn-glycero-3-phosphoethanolamine (n-C18:0) + ATP + Octadecanoate (n-C18:0) → AMP + Phosphatidylethanolamine (dioctadecanoyl, n-C18:0) + Diphosphate  (cytosol)
   Genes: LGNGDG_01415

9. 2-acyl-glycerophospho-glycerol acyltransferase (n-C12:0)
   2-Acyl-sn-glycero-3-phosphoglycerol (n-C12:0) + ATP + Dodecanoate (n-C12:0) → AMP + Phosphatidylglycerol (didodecanoyl, n-C12:0) + Diphosphate  (cytosol)
   Genes: LGNGDG_01415

10. 2-acyl-glycerophospho-glycerol acyltransferase (n-C14:1)
   2-Acyl-sn-glycero-3-phosphoglycerol (n-C14:1) + ATP + Tetradecenoate (n-C14:1) → AMP + Phosphatidylglycerol (ditetradec-7-enoyl, n-C14:1) + Diphosphate  (cytosol)
   Genes: LGNGDG_01415

11. 2-acyl-glycerophospho-glycerol acyltransferase (n-C16:1)
   2-Acyl-sn-glycero-3-phosphoglycerol (n-C16:1) + ATP + Hexadecenoate (n-C16:1) → AMP + Phosphatidylglycerol (dihexadec-9-enoyl, n-C16:1) + Diphosphate  (cytosol)
   Genes: LGNGDG_01415

12. 2-acyl-glycerophospho-glycerol acyltransferase (n-C18:0)
   2-Acyl-sn-glycero-3-phosphoglycerol (n-C18:0) + ATP + Octadecanoate (n-C18:0) → AMP + Phosphatidylglycerol (dioctadecanoyl, n-C18:0) + Diphosphate  (cytosol)
   Genes: LGNGDG_01415

13. Acyl-(acyl carrier protein):phosphate acyltransferase (C14:0)
   H+ + Myristoyl-ACP (n-C14:0ACP) + Phosphate → Acyl carrier protein + Tetradecanoyl-phosphate (n-C14:0)  (cytosol)
   Genes: LGNGDG_03191 and LGNGDG_03195

14. Acylphosphatase (C14:0)
   H2O + Tetradecanoyl-phosphate (n-C14:0) → 2 H+ + Phosphate + Tetradecanoate (n-C14:0)  (cytosol)
   Genes: LGNGDG_03452

15. 2-acyl-glycerophospho-ethanolamine acyltransferase (n-C14:0)
   2-Acyl-sn-glycero-3-phosphoethanolamine (n-C14:0) + ATP + Tetradecanoate (n-C14:0) → AMP + Phosphatidylethanolamine (ditetradecanoyl, n-C14:0) + Diphosphate  (cytosol)
   Genes: LGNGDG_01415

16. 2-acyl-glycerophospho-glycerol acyltransferase (n-C14:0)
   2-Acyl-sn-glycero-3-phosphoglycerol (n-C14:0) + ATP + Tetradecanoate (n-C14:0) → AMP + Phosphatidylglycerol (ditetradecanoyl, n-C14:0) + Diphosphate  (cytosol)
   Genes: LGNGDG_01415

17. Acyl-(acyl carrier protein):phosphate acyltransferase (C16:0)
   H+ + Palmitoyl-ACP (n-C16:0ACP) + Phosphate → Acyl carrier protein + Hexadecanoyl-phosphate (n-C16:0)  (cytosol)
   Genes: LGNGDG_03191 and LGNGDG_03195

18. Acyl-phosphate:glycerol-3-phosphate acyltransferase (C16:0)
   Glycerol 3-phosphate + Hexadecanoyl-phosphate (n-C16:0) → 1-hexadecanoyl-sn-glycerol 3-phosphate + H+ + Phosphate  (cytosol)
   Genes: LGNGDG_03558

19. 1-hexadecanoyl-sn-glycerol 3-phosphate O-acyltransferase (n-C16:0), EC 2.3.1.51
   1-hexadecanoyl-sn-glycerol 3-phosphate + Palmitoyl-ACP (n-C16:0ACP) → Acyl carrier protein + 1,2-dihexadecanoyl-sn-glycerol 3-phosphate  (cytosol)
   Genes: LGNGDG_02479 or LGNGDG_04728

20. CDP-diacylglycerol synthetase (n-C16:0), EC 2.7.7.41
   CTP + H+ + 1,2-dihexadecanoyl-sn-glycerol 3-phosphate → CDP-1,2-dihexadecanoylglycerol + Diphosphate  (cytosol)
   Genes: LGNGDG_01149 or LGNGDG_04817

21. Phosphatidylglycerol synthase (n-C16:0), EC 2.7.8.5
   CDP-1,2-dihexadecanoylglycerol + Glycerol 3-phosphate → CMP + H+ + Phosphatidylglycerophosphate (dihexadecanoyl, n-C16:0)  (cytosol)
   Genes: LGNGDG_00517 or LGNGDG_02829

22. Phosphatidylglycerol phosphate phosphatase (n-C16:0), EC 3.1.3.27
   H2O + Phosphatidylglycerophosphate (dihexadecanoyl, n-C16:0) → Phosphatidylglycerol (dihexadecanoyl, n-C16:0) + Phosphate  (cytosol)
   Genes: LGNGDG_02283

23. Phosphatidylserine syntase (n-C16:0), EC 2.7.8.8
   CDP-1,2-dihexadecanoylglycerol + L-Serine → CMP + H+ + Phosphatidylserine (dihexadecanoyl, n-C16:0)  (cytosol)
   Genes: LGNGDG_04747

24. Phosphatidylserine decarboxylase (n-C16:0), EC 4.1.1.65
   H+ + Phosphatidylserine (dihexadecanoyl, n-C16:0) → CO2 + Phosphatidylethanolamine (dihexadecanoyl, n-C16:0)  (cytosol)
   Genes: LGNGDG_00743 or LGNGDG_05110

25. Phosphatidate phosphatase (n-C16:0), EC 3.1.3.4
   H2O + 1,2-dihexadecanoyl-sn-glycerol 3-phosphate → 1,2-Diacyl-sn-glycerol (dihexadecanoyl, n-C16:0) + Phosphate  (cytosol)

26. Diacylglycerol kinase (n-C16:0), EC 2.7.1.107
   1,2-Diacyl-sn-glycerol (dihexadecanoyl, n-C16:0) + ATP → ADP + H+ + 1,2-dihexadecanoyl-sn-glycerol 3-phosphate  (cytosol)
   Genes: LGNGDG_04755

27. Acylphosphatase (C16:0)
   H2O + Hexadecanoyl-phosphate (n-C16:0) → 2 H+ + Hexadecanoate (n-C16:0) + Phosphate  (cytosol)
   Genes: LGNGDG_03452

28. 2-acyl-glycerophospho-ethanolamine acyltransferase (n-C16:0), EC 2.3.1.40
   2-Acyl-sn-glycero-3-phosphoethanolamine (n-C16:0) + ATP + Hexadecanoate (n-C16:0) → AMP + Phosphatidylethanolamine (dihexadecanoyl, n-C16:0) + Diphosphate  (cytosol)
   Genes: LGNGDG_01415

29. 2-acyl-glycerophospho-glycerol acyltransferase (n-C16:0)
   2-Acyl-sn-glycero-3-phosphoglycerol (n-C16:0) + ATP + Hexadecanoate (n-C16:0) → AMP + Phosphatidylglycerol (dihexadecanoyl, n-C16:0) + Diphosphate  (cytosol)
   Genes: LGNGDG_01415

30. Acyl-(acyl carrier protein):phosphate acyltransferase (C18:1)
   H+ + Cis-octadec-11-enoyl-[acyl-carrier protein] (n-C18:1) + Phosphate → Acyl carrier protein + Octadecanoyl-phosphate (n-C18:1)  (cytosol)
   Genes: LGNGDG_03191 and LGNGDG_03195

31. Acyl-phosphate:glycerol-3-phosphate acyltransferase (C18:1)
   Glycerol 3-phosphate + Octadecanoyl-phosphate (n-C18:1) → 1-octadec-11-enoyl-sn-glycerol 3-phosphate + H+ + Phosphate  (cytosol)
   Genes: LGNGDG_03558

32. 1-octadec-7-enoyl-sn-glycerol 3-phosphate O-acyltransferase (n-C18:1), EC 2.3.1.51
   1-octadec-11-enoyl-sn-glycerol 3-phosphate + Cis-octadec-11-enoyl-[acyl-carrier protein] (n-C18:1) → Acyl carrier protein + 1,2-dioctadec-11-enoyl-sn-glycerol 3-phosphate  (cytosol)
   Genes: LGNGDG_02479 or LGNGDG_04728

33. CDP-diacylglycerol synthetase (n-C18:1), EC 2.7.7.41
   CTP + H+ + 1,2-dioctadec-11-enoyl-sn-glycerol 3-phosphate → CDP-1,2-dioctadec-11-enoylglycerol + Diphosphate  (cytosol)
   Genes: LGNGDG_01149 or LGNGDG_04817

34. Phosphatidylglycerol synthase (n-C18:1), EC 2.7.8.5
   CDP-1,2-dioctadec-11-enoylglycerol + Glycerol 3-phosphate → CMP + H+ + Phosphatidylglycerophosphate (dioctadec-11-enoyl, n-C18:1)  (cytosol)
   Genes: LGNGDG_00517 or LGNGDG_02829

35. Phosphatidylglycerol phosphate phosphatase (n-C18:1), EC 3.1.3.27
   H2O + Phosphatidylglycerophosphate (dioctadec-11-enoyl, n-C18:1) → Phosphatidylglycerol (dioctadec-11-enoyl, n-C18:1) + Phosphate  (cytosol)
   Genes: LGNGDG_02283

36. Phosphatidylserine syntase (n-C18:1), EC 2.7.8.8
   CDP-1,2-dioctadec-11-enoylglycerol + L-Serine → CMP + H+ + Phosphatidylserine (dioctadec-11-enoyl, n-C18:1)  (cytosol)
   Genes: LGNGDG_04747

37. Phosphatidylserine decarboxylase (n-C18:1), EC 4.1.1.65
   H+ + Phosphatidylserine (dioctadec-11-enoyl, n-C18:1) → CO2 + Phosphatidylethanolamine (dioctadec-11-enoyl, n-C18:1)  (cytosol)
   Genes: LGNGDG_00743

38. Phosphatidate phosphatase (n-C18:1)
   H2O + 1,2-dioctadec-11-enoyl-sn-glycerol 3-phosphate → 1,2-Diacyl-sn-glycerol (dioctadec-11-enoyl, n-C18:1) + Phosphate  (cytosol)

39. Diacylglycerol kinase (n-C18:1)
   1,2-Diacyl-sn-glycerol (dioctadec-11-enoyl, n-C18:1) + ATP → ADP + H+ + 1,2-dioctadec-11-enoyl-sn-glycerol 3-phosphate  (cytosol)
   Genes: LGNGDG_04755

40. Acylphosphatase (C18:1)
   H2O + Octadecanoyl-phosphate (n-C18:1) → 2 H+ + Octadecenoate (n-C18:1) + Phosphate  (cytosol)
   Genes: LGNGDG_03452

41. 2-acyl-glycerophospho-ethanolamine acyltransferase (n-C18:1)
   2-Acyl-sn-glycero-3-phosphoethanolamine (n-C18:1) + ATP + Octadecenoate (n-C18:1) → AMP + Phosphatidylethanolamine (dioctadec-11-enoyl, n-C18:1) + Diphosphate  (cytosol)
   Genes: LGNGDG_01415

42. 2-acyl-glycerophospho-glycerol acyltransferase (n-C18:1)
   2-Acyl-sn-glycero-3-phosphoglycerol (n-C18:1) + ATP + Octadecenoate (n-C18:1) → AMP + Phosphatidylglycerol (dioctadec-11-enoyl, n-C18:1) + Diphosphate  (cytosol)
   Genes: LGNGDG_01415

43. Diacylglycerol kinase (n-C12:0)
   1,2-Diacyl-sn-glycerol (didodecanoyl, n-C12:0) + ATP → ADP + H+ + 1,2-didodecanoyl-sn-glycerol 3-phosphate  (cytosol)
   Genes: LGNGDG_04755

44. CDP-diacylglycerol synthetase (n-C12:0), EC 2.7.7.41
   CTP + H+ + 1,2-didodecanoyl-sn-glycerol 3-phosphate → CDP-1,2-didodecanoylglycerol + Diphosphate  (cytosol)
   Genes: LGNGDG_01149 or LGNGDG_04817

45. Phosphatidylglycerol synthase (n-C12:0), EC 2.7.8.5
   CDP-1,2-didodecanoylglycerol + Glycerol 3-phosphate → CMP + H+ + Phosphatidylglycerophosphate (didodecanoyl, n-C12:0)  (cytosol)
   Genes: LGNGDG_00517 or LGNGDG_02829

46. Phosphatidylglycerol phosphate phosphatase (n-C14:0), EC 3.1.3.27
   H2O + Phosphatidylglycerophosphate (didodecanoyl, n-C12:0) → Phosphatidylglycerol (didodecanoyl, n-C12:0) + Phosphate  (cytosol)
   Genes: LGNGDG_02283

47. Diacylglycerol kinase (n-C14:0)
   1,2-Diacyl-sn-glycerol (ditetradecanoyl, n-C14:0) + ATP → ADP + H+ + 1,2-ditetradecanoyl-sn-glycerol 3-phosphate  (cytosol)
   Genes: LGNGDG_04755

48. CDP-diacylglycerol synthetase (n-C14:0), EC 2.7.7.41
   CTP + H+ + 1,2-ditetradecanoyl-sn-glycerol 3-phosphate → CDP-1,2-ditetradecanoylglycerol + Diphosphate  (cytosol)
   Genes: LGNGDG_01149 or LGNGDG_04817

49. Phosphatidylglycerol synthase (n-C14:0)
   CDP-1,2-ditetradecanoylglycerol + Glycerol 3-phosphate → CMP + H+ + Phosphatidylglycerophosphate (ditetradecanoyl, n-C14:0)  (cytosol)
   Genes: LGNGDG_00517 or LGNGDG_02829

50. Phosphatidylglycerol phosphate phosphatase (n-C14:0)
   H2O + Phosphatidylglycerophosphate (ditetradecanoyl, n-C14:0) → Phosphatidylglycerol (ditetradecanoyl, n-C14:0) + Phosphate  (cytosol)
   Genes: LGNGDG_02283

51. Diacylglycerol kinase (n-C14:1)
   1,2-Diacyl-sn-glycerol (ditetradec-7-enoyl, n-C14:1) + ATP → ADP + H+ + 1,2-ditetradec-7-enoyl-sn-glycerol 3-phosphate  (cytosol)
   Genes: LGNGDG_04755

52. CDP-diacylglycerol synthetase (n-C14:1), EC 2.7.7.41
   CTP + H+ + 1,2-ditetradec-7-enoyl-sn-glycerol 3-phosphate → CDP-1,2-ditetradec-7-enoylglycerol + Diphosphate  (cytosol)
   Genes: LGNGDG_01149 or LGNGDG_04817

53. Phosphatidylglycerol synthase (n-C14:1)
   CDP-1,2-ditetradec-7-enoylglycerol + Glycerol 3-phosphate → CMP + H+ + Phosphatidylglycerophosphate (ditetradec-7-enoyl, n-C14:1)  (cytosol)
   Genes: LGNGDG_00517 or LGNGDG_02829

54. Phosphatidylglycerol phosphate phosphatase (n-C14:1)
   H2O + Phosphatidylglycerophosphate (ditetradec-7-enoyl, n-C14:1) → Phosphatidylglycerol (ditetradec-7-enoyl, n-C14:1) + Phosphate  (cytosol)
   Genes: LGNGDG_02283

55. Diacylglycerol kinase (n-C16:1)
   1,2-Diacyl-sn-glycerol (dihexadec-9-enoyl, n-C16:1) + ATP → ADP + H+ + 1,2-dihexadec-9-enoyl-sn-glycerol 3-phosphate  (cytosol)
   Genes: LGNGDG_04755

56. CDP-diacylglycerol synthetase (n-C16:1), EC 2.7.7.41
   CTP + H+ + 1,2-dihexadec-9-enoyl-sn-glycerol 3-phosphate → CDP-1,2-dihexadec-9-enoylglycerol + Diphosphate  (cytosol)
   Genes: LGNGDG_01149 or LGNGDG_04817

57. Phosphatidylglycerol synthase (n-C16:1), EC 2.7.8.5
   CDP-1,2-dihexadec-9-enoylglycerol + Glycerol 3-phosphate → CMP + H+ + Phosphatidylglycerophosphate (dihexadec-9-enoyl, n-C16:1)  (cytosol)
   Genes: LGNGDG_00517 or LGNGDG_02829

58. Phosphatidylglycerol phosphate phosphatase (n-C16:1), EC 3.1.3.27
   H2O + Phosphatidylglycerophosphate (dihexadec-9-enoyl, n-C16:1) → Phosphatidylglycerol (dihexadec-9-enoyl, n-C16:1) + Phosphate  (cytosol)
   Genes: LGNGDG_02283

59. Phosphatidylserine syntase (n-C16:1), EC 2.7.8.8
   CDP-1,2-dihexadec-9-enoylglycerol + L-Serine → CMP + H+ + Phosphatidylserine (dihexadec-9-enoyl, n-C16:1)  (cytosol)
   Genes: LGNGDG_04747

60. Phosphatidylserine decarboxylase (n-C16:1), EC 4.1.1.65
   H+ + Phosphatidylserine (dihexadec-9-enoyl, n-C16:1) → CO2 + Phosphatidylethanolamine (dihexadec-9enoyl, n-C16:1)  (cytosol)
   Genes: LGNGDG_00743

61. Diacylglycerol kinase (n-C18:0)
   1,2-Diacyl-sn-glycerol (dioctadecanoyl, n-C18:0) + ATP → ADP + H+ + 1,2-dioctadecanoyl-sn-glycerol 3-phosphate  (cytosol)
   Genes: LGNGDG_04755

62. CDP-diacylglycerol synthetase (n-C18:0), EC 2.7.7.41
   CTP + H+ + 1,2-dioctadecanoyl-sn-glycerol 3-phosphate → CDP-1,2-dioctadecanoylglycerol + Diphosphate  (cytosol)
   Genes: LGNGDG_01149 or LGNGDG_04817

63. Phosphatidylglycerol synthase (n-C18:0), EC 2.7.8.5
   CDP-1,2-dioctadecanoylglycerol + Glycerol 3-phosphate → CMP + H+ + Phosphatidylglycerophosphate (dioctadecanoyl, n-C18:0)  (cytosol)
   Genes: LGNGDG_00517 or LGNGDG_02829

64. Phosphatidylglycerol phosphate phosphatase (n-C18:0), EC 3.1.3.27
   H2O + Phosphatidylglycerophosphate (dioctadecanoyl, n-C18:0) → Phosphatidylglycerol (dioctadecanoyl, n-C18:0) + Phosphate  (cytosol)
   Genes: LGNGDG_02283

65. Glycerophosphodiester phosphodiesterase (Glycerophosphocholine), EC 3.1.4.2, 3.1.4.46
   Sn-Glycero-3-phosphocholine + H2O → Choline + Glycerol 3-phosphate + H+  (cytosol)
   Genes: LGNGDG_00443 or LGNGDG_03320 or LGNGDG_04483

66. Glycerol-3-phosphate acyltransferase (C16:0), EC 2.3.1.15
   Glycerol 3-phosphate + Palmitoyl-ACP (n-C16:0ACP) → 1-hexadecanoyl-sn-glycerol 3-phosphate + Acyl carrier protein  (cytosol)
   Genes: LGNGDG_00153 or LGNGDG_03195

67. Glycerol-3-phosphate acyltransferase (C18:1), EC 2.3.1.15
   Glycerol 3-phosphate + Cis-octadec-11-enoyl-[acyl-carrier protein] (n-C18:1) → 1-octadec-11-enoyl-sn-glycerol 3-phosphate + Acyl carrier protein  (cytosol)
   Genes: LGNGDG_00153 or LGNGDG_03195

68. Glycerol 3 phosphate dehydrogenase  NAD, EC 1.1.1.8, 1.1.1.94
   Dihydroxyacetone phosphate + H+ + NADH ⇌ Glycerol 3-phosphate + NAD+  (cytosol)
   Genes: LGNGDG_03355 or LGNGDG_03969

69. Glycerol 3 phosphate dehydrogenase  menaquinone 7
   Glycerol 3-phosphate + Menaquinone 7 → Dihydroxyacetone phosphate + Menaquinol 7  (cytosol)
   Genes: LGNGDG_00264

70. Glycerophosphodiester phosphodiesterase (Glycerophosphoserine), EC 3.1.4.46
   Glycerophosphoserine + H2O → Glycerol 3-phosphate + H+ + L-Serine  (cytosol)
   Genes: LGNGDG_03320

71. Glycerophosphodiester phosphodiesterase (Glycerophosphoglycerol), EC 3.1.4.46
   Glycerophosphoglycerol + H2O → Glycerol 3-phosphate + Glycerol + H+  (cytosol)
   Genes: LGNGDG_00443 or LGNGDG_03320

72. Glycerophosphodiester phosphodiesterase (Glycerophosphoinositol), EC 3.1.4.44
   Sn-Glycero-3-phospho-1-inositol + H2O → Glycerol 3-phosphate + H+ + Myo-Inositol  (cytosol)
   Genes: LGNGDG_03320

73. Lysophospholipase L2 (2-acylglycerophosphoethanolamine, n-C16:0), EC 3.1.1.5
   2-Acyl-sn-glycero-3-phosphoethanolamine (n-C16:0) + H2O → Sn-Glycero-3-phosphoethanolamine + H+ + Hexadecanoate (n-C16:0)  (cytosol)
   Genes: LGNGDG_01977

74. Glycerophosphodiester phosphodiesterase (Glycerophosphoethanolamine), EC 3.1.4.2, 3.1.4.46
   Sn-Glycero-3-phosphoethanolamine + H2O → Ethanolamine + Glycerol 3-phosphate + H+  (cytosol)
   Genes: LGNGDG_00443 or LGNGDG_03320 or LGNGDG_04483

75. Phosphatidylglycerol phosphate phosphatase (periplasm, n-C14:0), EC 3.1.3.27
   H2O + Phosphatidylglycerophosphate (didodecanoyl, n-C12:0) → Phosphatidylglycerol (didodecanoyl, n-C12:0) + Phosphate  (periplasm)
   Genes: LGNGDG_02283

76. Cardiolipin synthase (periplasmic, n-C12:0)
   2 Phosphatidylglycerol (didodecanoyl, n-C12:0) ⇌ Cardiolipin (tetradodecanoyl, n-C12:0) + Glycerol  (periplasm)
   Genes: LGNGDG_00547 or LGNGDG_00935 or LGNGDG_01948

77. Cardiolipin hydrolase (periplasm, n-C12:0)
   Cardiolipin (tetradodecanoyl, n-C12:0) + H2O → H+ + 1,2-didodecanoyl-sn-glycerol 3-phosphate + Phosphatidylglycerol (didodecanoyl, n-C12:0)  (periplasm)

78. Phosphatidate phosphatase (periplasmic, n-C12:0)
   H2O + 1,2-didodecanoyl-sn-glycerol 3-phosphate → 1,2-Diacyl-sn-glycerol (didodecanoyl, n-C12:0) + Phosphate  (periplasm)

79. Phospholipase A1 (phosphatidylglycerol, n-C12:0) (periplasm)
   H2O + Phosphatidylglycerol (didodecanoyl, n-C12:0) → 2-Acyl-sn-glycero-3-phosphoglycerol (n-C12:0) + Dodecanoate (n-C12:0) + H+  (periplasm)

80. Cardiolipin synthase (periplasmic, n-C14:0)
   2 Phosphatidylglycerol (ditetradecanoyl, n-C14:0) ⇌ Cardiolipin (tetratetradecanoyl, n-C14:0) + Glycerol  (periplasm)
   Genes: LGNGDG_00547 or LGNGDG_00935 or LGNGDG_01948

81. Cardiolipin hydrolase (periplasm, n-C14:0)
   Cardiolipin (tetratetradecanoyl, n-C14:0) + H2O → H+ + 1,2-ditetradecanoyl-sn-glycerol 3-phosphate + Phosphatidylglycerol (ditetradecanoyl, n-C14:0)  (periplasm)

82. Phosphatidate phosphatase (periplasmic, n-C14:0)
   H2O + 1,2-ditetradecanoyl-sn-glycerol 3-phosphate → 1,2-Diacyl-sn-glycerol (ditetradecanoyl, n-C14:0) + Phosphate  (periplasm)

83. Phospholipase A1 (phosphatidylglycerol, n-C14:0) (periplasm)
   H2O + Phosphatidylglycerol (ditetradecanoyl, n-C14:0) → 2-Acyl-sn-glycero-3-phosphoglycerol (n-C14:0) + H+ + Tetradecanoate (n-C14:0)  (periplasm)

84. Cardiolipin synthase (periplasmic, n-C14:1)
   2 Phosphatidylglycerol (ditetradec-7-enoyl, n-C14:1) ⇌ Cardiolipin (tetratetradec-7-enoyl, n-C14:1) + Glycerol  (periplasm)
   Genes: LGNGDG_00547 or LGNGDG_00935 or LGNGDG_01948

85. Cardiolipin hydrolase (periplasm, n-C14:1)
   Cardiolipin (tetratetradec-7-enoyl, n-C14:1) + H2O → H+ + 1,2-ditetradec-7-enoyl-sn-glycerol 3-phosphate + Phosphatidylglycerol (ditetradec-7-enoyl, n-C14:1)  (periplasm)

86. Phosphatidate phosphatase (periplasmic, n-C14:1)
   H2O + 1,2-ditetradec-7-enoyl-sn-glycerol 3-phosphate → 1,2-Diacyl-sn-glycerol (ditetradec-7-enoyl, n-C14:1) + Phosphate  (periplasm)

87. Phospholipase A1 (phosphatidylglycerol, n-C14:1) (periplasm)
   H2O + Phosphatidylglycerol (ditetradec-7-enoyl, n-C14:1) → 2-Acyl-sn-glycero-3-phosphoglycerol (n-C14:1) + H+ + Tetradecenoate (n-C14:1)  (periplasm)

88. Cardiolipin synthase (periplasmic, n-C16:0)
   2 Phosphatidylglycerol (dihexadecanoyl, n-C16:0) ⇌ Cardiolipin (tetrahexadecanoyl, n-C16:0) + Glycerol  (periplasm)
   Genes: LGNGDG_00547 or LGNGDG_00935 or LGNGDG_01948

89. Cardiolipin hydrolase (periplasm, n-C16:0)
   Cardiolipin (tetrahexadecanoyl, n-C16:0) + H2O → H+ + 1,2-dihexadecanoyl-sn-glycerol 3-phosphate + Phosphatidylglycerol (dihexadecanoyl, n-C16:0)  (periplasm)

90. Phospholipase A2 (phosphatidate, n-C16:0) (periplasm), EC 3.1.1.4
   H2O + 1,2-dihexadecanoyl-sn-glycerol 3-phosphate → 1-hexadecanoyl-sn-glycerol 3-phosphate + H+ + Hexadecanoate (n-C16:0)  (periplasm)

91. Lysophospholipase L1 (2-acylglycerophosphotidate, n-C16:0) (periplasm), EC 3.1.1.5
   1-hexadecanoyl-sn-glycerol 3-phosphate + H2O → Glycerol 3-phosphate + H+ + Hexadecanoate (n-C16:0)  (periplasm)
   Genes: LGNGDG_03007

92. Phospholipase A1 (phosphatidylglycerol, n-C16:0) (periplasm)
   H2O + Phosphatidylglycerol (dihexadecanoyl, n-C16:0) → 2-Acyl-sn-glycero-3-phosphoglycerol (n-C16:0) + H+ + Hexadecanoate (n-C16:0)  (periplasm)

93. Cardiolipin synthase (periplasmic, n-C16:1)
   2 Phosphatidylglycerol (dihexadec-9-enoyl, n-C16:1) ⇌ Cardiolipin (tetrahexadec-9-enoyl, n-C16:1) + Glycerol  (periplasm)
   Genes: LGNGDG_00547 or LGNGDG_00935 or LGNGDG_01948

94. Cardiolipin hydrolase (periplasm, n-C16:1)
   Cardiolipin (tetrahexadec-9-enoyl, n-C16:1) + H2O → H+ + 1,2-dihexadec-9-enoyl-sn-glycerol 3-phosphate + Phosphatidylglycerol (dihexadec-9-enoyl, n-C16:1)  (periplasm)

95. Phosphatidate phosphatase (periplasmic, n-C16:1)
   H2O + 1,2-dihexadec-9-enoyl-sn-glycerol 3-phosphate → 1,2-Diacyl-sn-glycerol (dihexadec-9-enoyl, n-C16:1) + Phosphate  (periplasm)

96. Phospholipase A1 (phosphatidylglycerol, n-C16:1) (periplasm)
   H2O + Phosphatidylglycerol (dihexadec-9-enoyl, n-C16:1) → 2-Acyl-sn-glycero-3-phosphoglycerol (n-C16:1) + H+ + Hexadecenoate (n-C16:1)  (periplasm)

97. Cardiolipin synthase (periplasmic, n-C18:0)
   2 Phosphatidylglycerol (dioctadecanoyl, n-C18:0) ⇌ Cardiolipin (tetraoctadecanoyl, n-C18:0) + Glycerol  (periplasm)
   Genes: LGNGDG_00547 or LGNGDG_00935 or LGNGDG_01948

98. Cardiolipin hydrolase (periplasm, n-C18:0)
   Cardiolipin (tetraoctadecanoyl, n-C18:0) + H2O → H+ + 1,2-dioctadecanoyl-sn-glycerol 3-phosphate + Phosphatidylglycerol (dioctadecanoyl, n-C18:0)  (periplasm)

99. Phosphatidate phosphatase (periplasmic, n-C18:0)
   H2O + 1,2-dioctadecanoyl-sn-glycerol 3-phosphate → 1,2-Diacyl-sn-glycerol (dioctadecanoyl, n-C18:0) + Phosphate  (periplasm)

100. Phospholipase A1 (phosphatidylglycerol, n-C18:0) (periplasm)
   H2O + Phosphatidylglycerol (dioctadecanoyl, n-C18:0) → 2-Acyl-sn-glycero-3-phosphoglycerol (n-C18:0) + H+ + Octadecanoate (n-C18:0)  (periplasm)

101. Cardiolipin synthase (periplasmic, n-C18:1)
   2 Phosphatidylglycerol (dioctadec-11-enoyl, n-C18:1) ⇌ Cardiolipin (tetraoctadec-11-enoyl, n-C18:1) + Glycerol  (periplasm)
   Genes: LGNGDG_00547 or LGNGDG_00935 or LGNGDG_01948

102. Cardiolipin hydrolase (periplasm, n-C18:1)
   Cardiolipin (tetraoctadec-11-enoyl, n-C18:1) + H2O → H+ + 1,2-dioctadec-11-enoyl-sn-glycerol 3-phosphate + Phosphatidylglycerol (dioctadec-11-enoyl, n-C18:1)  (periplasm)

103. Phospholipase A2 (phosphatidate, n-C18:1) (periplasm)
   H2O + 1,2-dioctadec-11-enoyl-sn-glycerol 3-phosphate → 1-octadec-11-enoyl-sn-glycerol 3-phosphate + H+ + Octadecenoate (n-C18:1)  (periplasm)

104. Lysophospholipase L1 (2-acylglycerophosphotidate, n-C18:1) (periplasm)
   1-octadec-11-enoyl-sn-glycerol 3-phosphate + H2O → Glycerol 3-phosphate + H+ + Octadecenoate (n-C18:1)  (periplasm)
   Genes: LGNGDG_03007

105. Phospholipase A1 (phosphatidylglycerol, n-C18:1) (periplasm)
   H2O + Phosphatidylglycerol (dioctadec-11-enoyl, n-C18:1) → 2-Acyl-sn-glycero-3-phosphoglycerol (n-C18:1) + H+ + Octadecenoate (n-C18:1)  (periplasm)

106. Phospholipase A2 (phosphatidylglycerol, n-C18:1) (periplasm)
   H2O + Phosphatidylglycerol (dioctadec-11-enoyl, n-C18:1) → 1-Acyl-sn-glycero-3-phosphoglycerol (n-C18:1) + H+ + Octadecenoate (n-C18:1)  (periplasm)

107. Lysophospholipase L1  2 acylglycerophosphoglycerol  n C181   periplasm
   1-Acyl-sn-glycero-3-phosphoglycerol (n-C18:1) + H2O → Glycerophosphoglycerol + H+ + Vaccenic acid  (periplasm)
   Genes: LGNGDG_04021

108. Lysophospholipase L1 (2-acylglycerophosphoglycerol, n-C18:1) (periplasm)
   1-Acyl-sn-glycero-3-phosphoglycerol (n-C18:1) + H2O → Glycerophosphoglycerol + H+ + Octadecenoate (n-C18:1)  (periplasm)
   Genes: LGNGDG_03007

109. Phosphatidylglycerol phosphate phosphatase (periplasm, n-C14:0)
   H2O + Phosphatidylglycerophosphate (ditetradecanoyl, n-C14:0) → Phosphatidylglycerol (ditetradecanoyl, n-C14:0) + Phosphate  (periplasm)
   Genes: LGNGDG_02283

110. Phosphatidylglycerol phosphate phosphatase (periplasm, n-C14:1)
   H2O + Phosphatidylglycerophosphate (ditetradec-7-enoyl, n-C14:1) → Phosphatidylglycerol (ditetradec-7-enoyl, n-C14:1) + Phosphate  (periplasm)
   Genes: LGNGDG_02283

111. Phosphatidylglycerol phosphate phosphatase (periplasm, n-C16:0), EC 3.1.3.27
   H2O + Phosphatidylglycerophosphate (dihexadecanoyl, n-C16:0) → Phosphatidylglycerol (dihexadecanoyl, n-C16:0) + Phosphate  (periplasm)
   Genes: LGNGDG_02283

112. Phosphatidylglycerol phosphate phosphatase (periplasm, n-C16:1), EC 3.1.3.27
   H2O + Phosphatidylglycerophosphate (dihexadec-9-enoyl, n-C16:1) → Phosphatidylglycerol (dihexadec-9-enoyl, n-C16:1) + Phosphate  (periplasm)
   Genes: LGNGDG_02283

113. Phosphatidylglycerol phosphate phosphatase (periplasm, n-C18:0), EC 3.1.3.27
   H2O + Phosphatidylglycerophosphate (dioctadecanoyl, n-C18:0) → Phosphatidylglycerol (dioctadecanoyl, n-C18:0) + Phosphate  (periplasm)
   Genes: LGNGDG_02283

114. Phosphatidylglycerol phosphate phosphatase (periplasm, n-C18:1), EC 3.1.3.27
   H2O + Phosphatidylglycerophosphate (dioctadec-11-enoyl, n-C18:1) → Phosphatidylglycerol (dioctadec-11-enoyl, n-C18:1) + Phosphate  (periplasm)
   Genes: LGNGDG_02283

115. Phospholipase A1 (phosphatidylethanolamine, n-C12:0) (periplasm)
   H2O + Phosphatidylethanolamine (didodecanoyl, n-C12:0) → 2-Acyl-sn-glycero-3-phosphoethanolamine (n-C12:0) + Dodecanoate (n-C12:0) + H+  (periplasm)

116. Phospholipase A1 (phosphatidylethanolamine, n-C14:0) (periplasm)
   H2O + Phosphatidylethanolamine (ditetradecanoyl, n-C14:0) → 2-Acyl-sn-glycero-3-phosphoethanolamine (n-C14:0) + H+ + Tetradecanoate (n-C14:0)  (periplasm)

117. Phospholipase A1 (phosphatidylethanolamine, n-C14:1) (periplasm)
   H2O + Phosphatidylethanolamine (ditetradec-7-enoyl, n-C14:1) → 2-Acyl-sn-glycero-3-phosphoethanolamine (n-C14:1) + H+ + Tetradecenoate (n-C14:1)  (periplasm)

118. Phospholipase A1 (phosphatidylethanolamine, n-C16:0) (periplasm), EC 3.1.1.32
   H2O + Phosphatidylethanolamine (dihexadecanoyl, n-C16:0) → 2-Acyl-sn-glycero-3-phosphoethanolamine (n-C16:0) + H+ + Hexadecanoate (n-C16:0)  (periplasm)

119. Phospholipase A1 (phosphatidylethanolamine, n-C16:1) (periplasm)
   H2O + Phosphatidylethanolamine (dihexadec-9enoyl, n-C16:1) → 2-Acyl-sn-glycero-3-phosphoethanolamine (n-C16:1) + H+ + Hexadecenoate (n-C16:1)  (periplasm)

120. Phospholipase A1 (phosphatidylethanolamine, n-C18:0) (periplasm), EC 3.1.1.32
   H2O + Phosphatidylethanolamine (dioctadecanoyl, n-C18:0) → 2-Acyl-sn-glycero-3-phosphoethanolamine (n-C18:0) + H+ + Octadecanoate (n-C18:0)  (periplasm)

121. Phospholipase A1 (phosphatidylethanolamine, n-C18:1) (periplasm)
   H2O + Phosphatidylethanolamine (dioctadec-11-enoyl, n-C18:1) → 2-Acyl-sn-glycero-3-phosphoethanolamine (n-C18:1) + H+ + Octadecenoate (n-C18:1)  (periplasm)

122. Phospholipase A2 (phosphatidylethanolamine, n-C18:1) (periplasm)
   H2O + Phosphatidylethanolamine (dioctadec-11-enoyl, n-C18:1) → 1-Acyl-sn-glycero-3-phosphoethanolamine (n-C18:1) + H+ + Octadecenoate (n-C18:1)  (periplasm)

123. Lysophospholipase L1  2 acylglycerophosphoethanolamine  n C181   periplasm
   1-Acyl-sn-glycero-3-phosphoethanolamine (n-C18:1) + H2O → Sn-Glycero-3-phosphoethanolamine + H+ + Vaccenic acid  (periplasm)
   Genes: LGNGDG_04021

124. Lysophospholipase L1 (2-acylglycerophosphoethanolamine, n-C18:1) (periplasm)
   1-Acyl-sn-glycero-3-phosphoethanolamine (n-C18:1) + H2O → Sn-Glycero-3-phosphoethanolamine + H+ + Octadecenoate (n-C18:1)  (periplasm)
   Genes: LGNGDG_03007

Genes: LGNGDG_01554, LGNGDG_01415, LGNGDG_03191, LGNGDG_03195, LGNGDG_02479, LGNGDG_04728, LGNGDG_03558, LGNGDG_03452, LGNGDG_00547, LGNGDG_00935, LGNGDG_01948, LGNGDG_04755, LGNGDG_01149, LGNGDG_04817, LGNGDG_00153, LGNGDG_03355, LGNGDG_03969, LGNGDG_00264, LGNGDG_00443, LGNGDG_03320, LGNGDG_04483, LGNGDG_03007, LGNGDG_04021, LGNGDG_01977, LGNGDG_02283, LGNGDG_00517, LGNGDG_02829, LGNGDG_00743, LGNGDG_05110, LGNGDG_04747

Subsystem: Glycerophospholipid metabolism